D-Arginine and D-ornithine metabolism in Listeria monocytogenes serotype 4b str. LL195
Subsystem of Path2Models BMID000000142225, a genome-scale metabolic model of Listeria monocytogenes serotype 4b str. LL195. It holds 3 reactions and 1 gene.
The model assigns no subsystems; reactions are grouped by the KEGG pathway of their KEGG reaction, so a group may be only a fragment of its pathway. Arrows are two-way because the pipeline did not curate directions.

1. D-Arginine:2-oxoglutarate aminotransferase (MNXR15203_i), EC 2.6.1.21
   D-argininium(1+) + a 2-oxocarboxylate <-> 5-guanidino-2-oxopentanoate + a D-amino acid  (intracellular)
   Genes: BN389_16420

2. D-Ornithine:2-oxoglutarate aminotransferase (MNXR15056_i), EC 2.6.1.21
   D-ornithinium(1+) + a 2-oxocarboxylate <-> 5-amino-2-oxopentanoic acid zwitterion + a D-amino acid  (intracellular)
   Genes: BN389_16420

3. D-Ornithine:oxygen oxidoreductase (deaminating) (MNXR1771_i), EC 1.4.3.3
   NH4(+) + 5-amino-2-oxopentanoic acid zwitterion + hydrogen peroxide <-> D-ornithinium(1+) + H2O + dioxygen  (intracellular)
   Genes: BN389_16420